Pathway: Metabolic pathways - Vreelandella titanicae (part 4 of 10)
KEGG pathway htt01100
Organism: Vreelandella titanicae (Prokaryotes > Bacteria > other Gammaproteobacteria > Vreelandella)
Derived from the reference map by orthology, which does not show that the pathway is active here.
Only part of this genome's gene assignments is listed here.

Molybdenum cofactor biosynthesis, GTP => molybdenum cofactor (module M00880, complete in this genome)
Step 1: GTP <=> (8S)-3',8-Cyclo-7,8-dihydroguanosine 5'-triphosphate. GTP + S-Adenosyl-L-methionine + Reduced acceptor <=> (8S)-3',8-Cyclo-7,8-dihydroguanosine 5'-triphosphate + 5'-Deoxyadenosine + L-Methionine + Acceptor (R09394, EC 4.1.99.22). Catalysed by GTP 3',8-cyclase: moaA (HZS52_08575), moaA (HZS52_17240).
Step 2: (8S)-3',8-Cyclo-7,8-dihydroguanosine 5'-triphosphate <=> Precursor Z. (8S)-3',8-Cyclo-7,8-dihydroguanosine 5'-triphosphate + H2O <=> Precursor Z + Diphosphate (R11372, EC 4.6.1.17). Catalysed by cyclic pyranopterin monophosphate synthase: moaC (HZS52_15830).
Step 3: Precursor Z <=> Molybdopterin. Precursor Z + 2 Thiocarboxy-[sulfur-carrier protein] <=> Molybdopterin + 2 Sulfur-carrier protein (R09395, EC 2.8.1.12). Catalysed by molybdopterin synthase catalytic subunit: moaE (HZS52_15835).
Step 4: Molybdopterin <=> Adenylated molybdopterin. ATP + Molybdopterin <=> Diphosphate + Adenylated molybdopterin (R09726, EC 2.7.7.75). Catalysed by molybdopterin adenylyltransferase: moaB (HZS52_08640), moaB (HZS52_17255).
Step 5: Adenylated molybdopterin <=> Molybdoenzyme molybdenum cofactor. Adenylated molybdopterin + Molybdate <=> Molybdoenzyme molybdenum cofactor + AMP + H2O (R09735, EC 2.10.1.1). Catalysed by molybdopterin molybdotransferase: HZS52_08580, HZS52_08670, HZS52_17250.

UDP-ManNAc3NAcA biosynthesis, UDP-GlcNAc => UDP-ManNAc3NAcA (module M01035, complete in this genome)
Step 1: UDP-N-acetyl-alpha-D-glucosamine <=> UDP-N-acetyl-2-amino-2-deoxy-D-glucuronate. UDP-N-acetyl-alpha-D-glucosamine + 2 NAD+ + H2O <=> UDP-N-acetyl-2-amino-2-deoxy-D-glucuronate + 2 NADH + 2 H+ (R00421, EC 1.1.1.136). Catalysed by UDP-N-acetyl-D-glucosamine/UDP-N-acetyl-D-galactosamine dehydrogenase: tviB (HZS52_20510).
Step 2: UDP-N-acetyl-2-amino-2-deoxy-D-glucuronate <=> UDP-2-acetamido-2-deoxy-alpha-D-ribo-hex-3-uluronate. UDP-N-acetyl-2-amino-2-deoxy-D-glucuronate + NAD+ <=> UDP-2-acetamido-2-deoxy-alpha-D-ribo-hex-3-uluronate + NADH + H+ (R10140, EC 1.1.1.335). Catalysed by UDP-N-acetyl-2-amino-2-deoxyglucuronate dehydrogenase: HZS52_20505.
Step 3: UDP-2-acetamido-2-deoxy-alpha-D-ribo-hex-3-uluronate <=> UDP-2-acetamido-3-amino-2,3-dideoxy-alpha-D-glucuronate. UDP-2-acetamido-2-deoxy-alpha-D-ribo-hex-3-uluronate + L-Glutamate <=> UDP-2-acetamido-3-amino-2,3-dideoxy-alpha-D-glucuronate + 2-Oxoglutarate (R10141, EC 2.6.1.98). Catalysed by UDP-2-acetamido-2-deoxy-ribo-hexuluronate aminotransferase: HZS52_20495.
Step 4: UDP-2-acetamido-3-amino-2,3-dideoxy-alpha-D-glucuronate <=> UDP-2,3-diacetamido-2,3-dideoxy-alpha-D-glucuronate. Acetyl-CoA + UDP-2-acetamido-3-amino-2,3-dideoxy-alpha-D-glucuronate <=> CoA + UDP-2,3-diacetamido-2,3-dideoxy-alpha-D-glucuronate (R10100, EC 2.3.1.201). Catalysed by UDP-2-acetamido-3-amino-2,3-dideoxy-glucuronate N-acetyltransferase: HZS52_20500.
Step 5: UDP-2,3-diacetamido-2,3-dideoxy-alpha-D-glucuronate <=> UDP-2,3-diacetamido-2,3-dideoxy-alpha-D-mannuronate (R09600, EC 5.1.3.23). Catalysed by UDP-GlcNAc3NAcA epimerase: wecB (HZS52_20515).

Adenine ribonucleotide biosynthesis, IMP => ADP,ATP (module M00049, complete in this genome)
Step 1: IMP <=> N6-(1,2-Dicarboxyethyl)-AMP. GTP + IMP + L-Aspartate <=> GDP + Orthophosphate + N6-(1,2-Dicarboxyethyl)-AMP (R01135, EC 6.3.4.4). Catalysed by adenylosuccinate synthase: HZS52_19490.
Step 2: N6-(1,2-Dicarboxyethyl)-AMP <=> AMP. N6-(1,2-Dicarboxyethyl)-AMP <=> Fumarate + AMP (R01083, EC 4.3.2.2). Catalysed by adenylosuccinate lyase: purB.
Step 3: AMP <=> ADP. ATP + AMP <=> 2 ADP (R00127, EC 2.7.4.3). Catalysed by adenylate kinase: adk (HZS52_10335).
Step 4: ADP <=> ATP. ATP + NDP <=> ADP + Nucleoside triphosphate (R00331, EC 2.7.4.6). Catalysed by nucleoside-diphosphate kinase: ndk.

Polyamine biosynthesis, arginine => agmatine => putrescine => spermidine (module M00133, complete in this genome)
Step 1: L-Arginine <=> Agmatine. L-Arginine <=> Agmatine + CO2 (R00566, EC 4.1.1.19). Catalysed by arginine decarboxylase: speA (HZS52_09850).
Step 2: Agmatine <=> Putrescine. Agmatine + H2O <=> Putrescine + Urea (R01157, EC 3.5.3.11). Catalysed by agmatinase: speB (HZS52_07330).
Step 3: New starting compound: S-Adenosyl-L-methionine <=> S-Adenosylmethioninamine. S-Adenosyl-L-methionine + H+ <=> S-Adenosylmethioninamine + CO2 (R00178, EC 4.1.1.50). Catalysed by S-adenosylmethionine decarboxylase: speD (HZS52_11170).
Step 4: S-Adenosylmethioninamine + Putrescine <=> Spermidine. S-Adenosylmethioninamine + Putrescine <=> 5'-Methylthioadenosine + Spermidine (R01920, EC 2.5.1.16). Catalysed by spermidine synthase: speE (HZS52_06070).

CMP-KDO biosynthesis, ribulose-5P => CMP-KDO (module M00063, complete in this genome)
Step 1: D-Ribulose 5-phosphate <=> D-Arabinose 5-phosphate. D-Arabinose 5-phosphate <=> D-Ribulose 5-phosphate (R01530, EC 5.3.1.13). Catalysed by arabinose-5-phosphate isomerase: HZS52_19320.
Step 2: D-Arabinose 5-phosphate <=> 3-Deoxy-D-manno-octulosonate 8-phosphate. 3-Deoxy-D-manno-octulosonate 8-phosphate + Orthophosphate <=> Phosphoenolpyruvate + D-Arabinose 5-phosphate + H2O (R03254, EC 2.5.1.55). Catalysed by 2-dehydro-3-deoxyphosphooctonate aldolase (KDO 8-P synthase): kdsA (HZS52_00360).
Step 3: 3-Deoxy-D-manno-octulosonate 8-phosphate <=> 3-Deoxy-D-manno-octulosonate. 3-Deoxy-D-manno-octulosonate 8-phosphate + H2O <=> 3-Deoxy-D-manno-octulosonate + Orthophosphate (R03350, EC 3.1.3.45). Catalysed by 3-deoxy-D-manno-octulosonate 8-phosphate phosphatase (KDO 8-P phosphatase): HZS52_19325.
Step 4: 3-Deoxy-D-manno-octulosonate <=> CMP-3-deoxy-D-manno-octulosonate. CTP + 3-Deoxy-D-manno-octulosonate <=> Diphosphate + CMP-3-deoxy-D-manno-octulosonate (R03351, EC 2.7.7.38). Catalysed by 3-deoxy-manno-octulosonate cytidylyltransferase (CMP-KDO synthetase): kdsB (HZS52_19040).

Histidine degradation, histidine => N-formiminoglutamate => glutamate (module M00045, complete in this genome)
Step 1: L-Histidine <=> Urocanate. L-Histidine <=> Urocanate + Ammonia (R01168, EC 4.3.1.3). Catalysed by histidine ammonia-lyase: hutH (HZS52_20135).
Step 2: Urocanate <=> 4-Imidazolone-5-propanoate. 4-Imidazolone-5-propanoate <=> Urocanate + H2O (R02914, EC 4.2.1.49). Catalysed by urocanate hydratase: hutU (HZS52_20140).
Step 3: 4-Imidazolone-5-propanoate <=> N-Formimino-L-glutamate. 4-Imidazolone-5-propanoate + H2O <=> N-Formimino-L-glutamate (R02288, EC 3.5.2.7). Catalysed by imidazolonepropionase: HZS52_20150.
Step 4: N-Formimino-L-glutamate <=> N-Formyl-L-glutamate. Reaction R02286.
Step 5: N-Formyl-L-glutamate <=> L-Glutamate. Reaction R00525.
- Alternative to steps 4-5: N-Formimino-L-glutamate <=> L-Glutamate. N-Formimino-L-glutamate + H2O <=> L-Glutamate + Formamide (R02285, EC 3.5.3.8). Catalysed by formiminoglutamase: HZS52_20145.

Entner-Doudoroff pathway, glucose-6P => glyceraldehyde-3P + pyruvate (module M00008, complete in this genome)
Step 1: beta-D-Glucose 6-phosphate <=> D-Glucono-1,5-lactone 6-phosphate. beta-D-Glucose 6-phosphate + NADP+ <=> D-Glucono-1,5-lactone 6-phosphate + NADPH + H+ (R02736, EC 1.1.1.363, 1.1.1.49). Catalysed by glucose-6-phosphate 1-dehydrogenase: zwf (HZS52_14610).
Step 2: D-Glucono-1,5-lactone 6-phosphate <=> 6-Phospho-D-gluconate. D-Glucono-1,5-lactone 6-phosphate + H2O <=> 6-Phospho-D-gluconate (R02035, EC 3.1.1.31). Catalysed by 6-phosphogluconolactonase: pgl (HZS52_14615).
Step 3: 6-Phospho-D-gluconate <=> 2-Dehydro-3-deoxy-6-phospho-D-gluconate. 6-Phospho-D-gluconate <=> 2-Dehydro-3-deoxy-6-phospho-D-gluconate + H2O (R02036, EC 4.2.1.12). Catalysed by phosphogluconate dehydratase: HZS52_14675.
Step 4: 2-Dehydro-3-deoxy-6-phospho-D-gluconate <=> D-Glyceraldehyde 3-phosphate + Pyruvate (R05605, EC 4.1.2.14). Catalysed by 2-dehydro-3-deoxyphosphogluconate aldolase / (4S)-4-hydroxy-2-oxoglutarate aldolase: HZS52_14620.

Glycine cleavage system (module M00621, complete in this genome)
Step 1: Glycine + Lipoylprotein <=> [Protein]-S8-aminomethyldihydrolipoyllysine + CO2 (R03425, EC 1.4.4.2). Catalysed by glycine cleavage system P protein (glycine dehydrogenase): gcvP (HZS52_17210).
Step 2: [Protein]-S8-aminomethyldihydrolipoyllysine + Tetrahydrofolate <=> Dihydrolipoylprotein + 5,10-Methylenetetrahydrofolate + Ammonia (R04125, EC 2.1.2.10). Catalysed by glycine cleavage system T protein (aminomethyltransferase): gcvT (HZS52_17195).
Step 3: Dihydrolipoylprotein <=> Lipoylprotein. Dihydrolipoylprotein + NAD+ <=> Lipoylprotein + NADH + H+ (R03815, EC 1.8.1.4). Catalysed by dihydrolipoyl dehydrogenase: lpdA.
Step 4: From the substrate of step 2: Glycine + Tetrahydrofolate <=> Ammonia + 5,10-Methylenetetrahydrofolate. Glycine + Tetrahydrofolate + NAD+ <=> 5,10-Methylenetetrahydrofolate + Ammonia + CO2 + NADH + H+ (R01221, EC 1.4.1.27). Catalysed by glycine cleavage system P protein (glycine dehydrogenase): gcvP; dihydrolipoyl dehydrogenase: lpdA; glycine cleavage system T protein (aminomethyltransferase): gcvT; glycine cleavage system H protein: gcvH (HZS52_17205).

Catechol ortho-cleavage, catechol => 3-oxoadipate (module M00568, complete in this genome)
Step 1: Catechol <=> cis,cis-Muconate. Catechol + Oxygen <=> cis,cis-Muconate (R00817, EC 1.13.11.1). Catalysed by catechol 1,2-dioxygenase: catA (HZS52_05625).
Step 2: cis,cis-Muconate <=> (S)-5-Oxo-2,5-dihydrofuran-2-acetate (R06989, EC 5.5.1.1). Catalysed by muconate cycloisomerase: HZS52_05615.
Step 3: (S)-5-Oxo-2,5-dihydrofuran-2-acetate <=> 2-Oxo-2,3-dihydrofuran-5-acetate (R06990, EC 5.3.3.4). Catalysed by muconolactone D-isomerase: catC (HZS52_05620).
Step 4: 2-Oxo-2,3-dihydrofuran-5-acetate <=> 3-Oxoadipate. 2-Oxo-2,3-dihydrofuran-5-acetate + H2O <=> 3-Oxoadipate (R02991, EC 3.1.1.24). Catalysed by 3-oxoadipate enol-lactonase: HZS52_08270; 3-oxoadipate enol-lactonase / 4-carboxymuconolactone decarboxylase: HZS52_05220.

Leucine biosynthesis, 2-oxoisovalerate => 2-oxoisocaproate (module M00432, complete in this genome)
Step 1: 3-Methyl-2-oxobutanoic acid + Acetyl-CoA <=> alpha-Isopropylmalate. alpha-Isopropylmalate + CoA <=> Acetyl-CoA + 3-Methyl-2-oxobutanoic acid + H2O (R01213, EC 2.3.3.13). Catalysed by 2-isopropylmalate synthase: HZS52_11085, leuA (HZS52_19665).
Step 2: alpha-Isopropylmalate => (2R,3S)-3-Isopropylmalate. alpha-Isopropylmalate <=> 2-Isopropylmaleate + H2O (R03968, EC 4.2.1.33). Catalysed by 3-isopropylmalate/(R)-2-methylmalate dehydratase large subunit: leuC (HZS52_01070), leuC (HZS52_15590); 3-isopropylmalate/(R)-2-methylmalate dehydratase small subunit: leuD (HZS52_01065), leuD (HZS52_15595). Then: (2R,3S)-3-Isopropylmalate <=> 2-Isopropylmaleate + H2O (R04001, EC 4.2.1.33). Catalysed by 3-isopropylmalate/(R)-2-methylmalate dehydratase large subunit: leuC; 3-isopropylmalate/(R)-2-methylmalate dehydratase small subunit: leuD.
Step 3: (2R,3S)-3-Isopropylmalate <=> 4-Methyl-2-oxopentanoate. (2R,3S)-3-Isopropylmalate + NAD+ <=> (2S)-2-Isopropyl-3-oxosuccinate + NADH + H+ (R04426, EC 1.1.1.85). Catalysed by 3-isopropylmalate dehydrogenase: leuB (HZS52_15600). Then: 4-Methyl-2-oxopentanoate + CO2 <=> (2S)-2-Isopropyl-3-oxosuccinate (R01652). Non-enzymatic.

Fatty acid biosynthesis, initiation (module M00082, complete in this genome)
Step 1: Acetyl-CoA <=> Malonyl-CoA. ATP + Acetyl-CoA + HCO3- <=> ADP + Orthophosphate + Malonyl-CoA (R00742, EC 6.4.1.2). Catalysed by acetyl-CoA carboxylase, biotin carboxylase subunit: accC (HZS52_17935); acetyl-CoA carboxylase carboxyl transferase subunit alpha: accA (HZS52_01360); acetyl-CoA carboxylase carboxyl transferase subunit beta: HZS52_15635; acetyl-CoA carboxylase biotin carboxyl carrier protein: HZS52_17930.
Step 2: Malonyl-CoA <=> Malonyl-[acyl-carrier protein]. Malonyl-CoA + Acyl-carrier protein <=> CoA + Malonyl-[acyl-carrier protein] (R01626, EC 2.3.1.39). Catalysed by [acyl-carrier-protein] S-malonyltransferase: fabD (HZS52_18985).
Step 3: From the substrate of step 1: Acetyl-CoA <=> Acetyl-[acyl-carrier protein]. Reaction R01624.
Step 4: Acetyl-[acyl-carrier protein] + Malonyl-[acyl-carrier protein] <=> Acetoacetyl-[acp]. Reaction R04355 (fabB, fabF, HZS52_24165), as in step 1 of module M00083.
- Alternative to steps 3-4: Acetyl-CoA + Malonyl-[acyl-carrier protein] <=> Acetoacetyl-[acp]. Acetyl-CoA + Malonyl-[acyl-carrier protein] <=> Acetoacetyl-[acp] + CoA + CO2 (R10707, EC 2.3.1.180). Catalysed by 3-oxoacyl-[acyl-carrier-protein] synthase III: HZS52_22590; acetoacetyl-[acyl-carrier protein] synthase: HZS52_10020.

dTDP-L-Rha biosynthesis, Glc-1P => dTDP-L-Rha (module M00793, complete in this genome)
Step 1: D-Glucose 1-phosphate <=> dTDP-glucose. dTTP + D-Glucose 1-phosphate <=> Diphosphate + dTDP-glucose (R02328, EC 2.7.7.24). Catalysed by glucose-1-phosphate thymidylyltransferase: rfbA (HZS52_20540).
Step 2: dTDP-glucose <=> dTDP-4-oxo-6-deoxy-D-glucose. dTDP-glucose <=> dTDP-4-oxo-6-deoxy-D-glucose + H2O (R06513, EC 4.2.1.46). Catalysed by dTDP-glucose 4,6-dehydratase: HZS52_20555.
Step 3: dTDP-4-oxo-6-deoxy-D-glucose <=> dTDP-4-dehydro-beta-L-rhamnose (R06514, EC 5.1.3.13). Catalysed by dTDP-4-dehydrorhamnose 3,5-epimerase: rfbC (HZS52_20535), rfbC (HZS52_21910).
Step 4: dTDP-4-dehydro-beta-L-rhamnose <=> dTDP-L-rhamnose. dTDP-L-rhamnose + NADP+ <=> dTDP-4-dehydro-beta-L-rhamnose + NADPH + H+ (R02777, EC 1.1.1.133). Catalysed by dTDP-4-dehydrorhamnose reductase: HZS52_03660, rfbD (HZS52_20545).

Lipoic acid biosynthesis, plants and bacteria, octanoyl-ACP => dihydrolipoyl-E2/H (module M00881, complete in this genome)
Step 1: Octanoyl-[acp] <=> [Lipoyl-carrier protein E2]-N6-octanoyl-L-lysine. Octanoyl-[acp] + Lipoyl-carrier protein E2 <=> [Lipoyl-carrier protein E2]-N6-octanoyl-L-lysine + Acyl-carrier protein (R12427, EC 2.3.1.181). Catalysed by lipoyl(octanoyl) transferase: lipB (HZS52_15315).
Step 2: [Lipoyl-carrier protein E2]-N6-octanoyl-L-lysine <=> Enzyme N6-(dihydrolipoyl)lysine. [Lipoyl-carrier protein E2]-N6-octanoyl-L-lysine + [Fe-S] cluster scaffold protein carrying a [4Fe-4S]2+ cluster + 2 S-Adenosyl-L-methionine + 2 Reduced [2Fe-2S] ferredoxin + 8 H+ <=> Enzyme N6-(dihydrolipoyl)lysine + [Fe-S] cluster scaffold protein + 2 Hydrogen sulfide + 4 Fe2+ + 2 L-Methionine + 2 5'-Deoxyadenosine + 2 Oxidized [2Fe-2S] ferredoxin (R12423, EC 2.8.1.8). Catalysed by lipoyl synthase: lipA (HZS52_15320).
Step 3: From the substrate of step 1: Octanoyl-[acp] <=> [Glycine cleavage system H]-N6-octanoyl-L-lysine. Octanoyl-[acp] + Glycine cleavage system H <=> [Glycine cleavage system H]-N6-octanoyl-L-lysine + Acyl-carrier protein (R12428, EC 2.3.1.181). Catalysed by lipoyl(octanoyl) transferase: lipB.
Step 4: [Glycine cleavage system H]-N6-octanoyl-L-lysine <=> Dihydrolipoylprotein. [Glycine cleavage system H]-N6-octanoyl-L-lysine + [Fe-S] cluster scaffold protein carrying a [4Fe-4S]2+ cluster + 2 S-Adenosyl-L-methionine + 2 Reduced [2Fe-2S] ferredoxin + 8 H+ <=> Dihydrolipoylprotein + [Fe-S] cluster scaffold protein + 2 Hydrogen sulfide + 4 Fe2+ + 2 L-Methionine + 2 5'-Deoxyadenosine + 2 Oxidized [2Fe-2S] ferredoxin (R12424, EC 2.8.1.8). Catalysed by lipoyl synthase: lipA.

Guanine ribonucleotide degradation, GMP => Urate (module M00959, complete in this genome)
Step 1: GMP <=> Guanosine. GMP + H2O <=> Guanosine + Orthophosphate (R01227, EC 3.1.3.5, 3.1.3.-). Catalysed by 5'/3'-nucleotidase: surE; 5'-nucleotidase / UDP-sugar diphosphatase: HZS52_21105; GMP/IMP 5'-nucleotidase: yrfG.
Step 2: Guanosine <=> Guanine. Guanosine + Orthophosphate <=> Guanine + alpha-D-Ribose 1-phosphate (R02147, EC 2.4.2.1). Catalysed by purine-nucleoside phosphorylase: deoD; purine-nucleoside/S-methyl-5'-thioadenosine phosphorylase / adenosine deaminase: pgeF.
Step 3: Guanine <=> Xanthine. Guanine + H2O <=> Xanthine + Ammonia (R01676, EC 3.5.4.3). Catalysed by guanine deaminase: guaD (HZS52_16045).
Step 4: Xanthine <=> Urate. Reaction R02103 (xdhA, xdhB), as in step 7 of module M00958.

Thiamine salvage pathway, HMP/HET => TMP (module M00899, complete in this genome)
Step 1: 5-(2-Hydroxyethyl)-4-methylthiazole <=> 4-Methyl-5-(2-phosphooxyethyl)thiazole. ATP + 5-(2-Hydroxyethyl)-4-methylthiazole <=> ADP + 4-Methyl-5-(2-phosphooxyethyl)thiazole (R04448, EC 2.7.1.50). Catalysed by hydroxyethylthiazole kinase: thiM (HZS52_03265).
Step 2: New starting compound: 4-Amino-5-hydroxymethyl-2-methylpyrimidine <=> 4-Amino-2-methyl-5-(phosphooxymethyl)pyrimidine. ATP + 4-Amino-5-hydroxymethyl-2-methylpyrimidine <=> ADP + 4-Amino-2-methyl-5-(phosphooxymethyl)pyrimidine (R03471, EC 2.7.1.49). Catalysed by hydroxymethylpyrimidine/phosphomethylpyrimidine kinase: HZS52_04455, thiD (HZS52_05730).
Step 3: 4-Amino-2-methyl-5-(phosphooxymethyl)pyrimidine <=> 4-Amino-5-hydroxymethyl-2-methylpyrimidine diphosphate. ATP + 4-Amino-2-methyl-5-(phosphooxymethyl)pyrimidine <=> ADP + 4-Amino-5-hydroxymethyl-2-methylpyrimidine diphosphate (R04509, EC 2.7.4.7). Catalysed by hydroxymethylpyrimidine/phosphomethylpyrimidine kinase: HZS52_04455, thiD.
Step 4: 4-Amino-5-hydroxymethyl-2-methylpyrimidine diphosphate + 4-Methyl-5-(2-phosphooxyethyl)thiazole <=> Thiamin monophosphate. 4-Amino-5-hydroxymethyl-2-methylpyrimidine diphosphate + 4-Methyl-5-(2-phosphooxyethyl)thiazole <=> Diphosphate + Thiamin monophosphate (R03223, EC 2.5.1.3). Catalysed by thiamine-phosphate pyrophosphorylase: thiE (HZS52_03270).

UDP-MurNAc biosynthesis, anhMurNAc => UDP-MurNAc (module M00996, complete in this genome)
Step 1: 1,6-Anhydro-N-acetyl-beta-muramate <=> N-Acetylmuramic acid 6-phosphate. ATP + 1,6-Anhydro-N-acetyl-beta-muramate + H2O <=> ADP + N-Acetylmuramic acid 6-phosphate (R12755, EC 2.7.1.170). Catalysed by anhydro-N-acetylmuramic acid kinase: HZS52_02330.
Step 2: N-Acetylmuramic acid 6-phosphate <=> N-Acetylmuramate. N-Acetylmuramic acid 6-phosphate + H2O <=> N-Acetylmuramate + Orthophosphate (R11785, EC 3.1.3.105). Catalysed by N-acetyl-D-muramate 6-phosphate phosphatase: HZS52_16945.
Step 3: N-Acetylmuramate <=> N-Acetylmuramic acid alpha-1-phosphate. N-Acetylmuramate + ATP <=> N-Acetylmuramic acid alpha-1-phosphate + ADP (R11024, EC 2.7.1.221). Catalysed by N-acetylmuramate 1-kinase: HZS52_11190.
Step 4: N-Acetylmuramic acid alpha-1-phosphate <=> UDP-N-acetylmuramate. N-Acetylmuramic acid alpha-1-phosphate + UTP <=> UDP-N-acetylmuramate + Diphosphate (R11025, EC 2.7.7.99). Catalysed by N-acetyl-alpha-D-muramate 1-phosphate uridylyltransferase: HZS52_11185.

Serine biosynthesis, glycerate-3P => serine (module M00020, complete in this genome)
Step 1: 3-Phospho-D-glycerate <=> 3-Phosphonooxypyruvate. 3-Phospho-D-glycerate + NAD+ <=> 3-Phosphonooxypyruvate + NADH + H+ (R01513, EC 1.1.1.95). Catalysed by D-3-phosphoglycerate dehydrogenase / 2-oxoglutarate reductase: HZS52_05160, serA (HZS52_06130), HZS52_06680, HZS52_12150.
Step 2: 3-Phosphonooxypyruvate <=> O-Phospho-L-serine. O-Phospho-L-serine + 2-Oxoglutarate <=> 3-Phosphonooxypyruvate + L-Glutamate (R04173, EC 2.6.1.52). Catalysed by phosphoserine aminotransferase: serC.
Step 3: O-Phospho-L-serine <=> L-Serine. O-Phospho-L-serine + H2O <=> L-Serine + Orthophosphate (R00582, EC 3.1.3.3). Catalysed by phosphoserine phosphatase: serB (HZS52_19705).

Proline biosynthesis, glutamate => proline (module M00015, complete in this genome)
Step 1: L-Glutamate <=> L-Glutamyl 5-phosphate. ATP + L-Glutamate <=> ADP + L-Glutamyl 5-phosphate (R00239, EC 2.7.2.11). Catalysed by glutamate 5-kinase: HZS52_02940.
Step 2: L-Glutamyl 5-phosphate <=> L-Glutamate 5-semialdehyde. L-Glutamate 5-semialdehyde + Orthophosphate + NADP+ <=> L-Glutamyl 5-phosphate + NADPH + H+ (R03313, EC 1.2.1.41). Catalysed by glutamate-5-semialdehyde dehydrogenase: HZS52_15265.
Step 3: L-Glutamate 5-semialdehyde <=> (S)-1-Pyrroline-5-carboxylate. L-Glutamate 5-semialdehyde <=> (S)-1-Pyrroline-5-carboxylate + H2O (R03314). Non-enzymatic.
Step 4: (S)-1-Pyrroline-5-carboxylate <=> L-Proline. L-Proline + NADP+ <=> (S)-1-Pyrroline-5-carboxylate + NADPH + H+ (R01251, EC 1.5.1.2). Catalysed by pyrroline-5-carboxylate reductase: HZS52_02345.

UDP-Glc biosynthesis, Glc => UDP-Glc (module M00549, complete in this genome)
Step 1: alpha-D-Glucose <=> alpha-D-Glucose 6-phosphate. Reaction R01786 (glk), as in step 1 of module M00001.
Step 2: alpha-D-Glucose 6-phosphate <=> D-Glucose 1-phosphate. D-Glucose 1-phosphate <=> alpha-D-Glucose 6-phosphate (R00959, EC 5.4.2.2). Catalysed by phosphoglucomutase: HZS52_20400; phosphomannomutase / phosphoglucomutase: HZS52_01540.
Step 3: D-Glucose 1-phosphate <=> UDP-glucose. UTP + D-Glucose 1-phosphate <=> Diphosphate + UDP-glucose (R00289, EC 2.7.7.9). Catalysed by UTP--glucose-1-phosphate uridylyltransferase: galU (HZS52_16935).

Betaine biosynthesis, choline => betaine (module M00555, complete in this genome)
Step 1: Choline <=> Betaine aldehyde. Choline + Acceptor <=> Betaine aldehyde + Reduced acceptor (R01025, EC 1.1.99.1). Catalysed by choline dehydrogenase: betA (HZS52_18220).
Step 2: Betaine aldehyde <=> Betaine. Betaine aldehyde + NAD+ + H2O <=> Betaine + NADH + 2 H+ (R02565, EC 1.2.1.8). Catalysed by betaine-aldehyde dehydrogenase: HZS52_08945, betB (HZS52_18215). Alternatively: Betaine aldehyde + NADP+ + H2O <=> Betaine + NADPH + 2 H+ (R02566, EC 1.2.1.8). Catalysed by betaine-aldehyde dehydrogenase: HZS52_08945, betB.

Dissimilatory nitrate reduction, nitrate => ammonia (module M00530, complete in this genome)
Step 1: Nitrate <=> Nitrite. Nitrite + Acceptor + H2O <=> Nitrate + Reduced acceptor (R00798, EC 1.7.99.-). Catalysed by nitrate reductase / nitrite oxidoreductase, alpha subunit: HZS52_17280; nitrate reductase / nitrite oxidoreductase, beta subunit: narH (HZS52_17275); nitrate reductase gamma subunit: narI (HZS52_17265). Alternatively: Nitrate + Hydroquinone <=> Nitrite + Quinone + H2O (R09497, EC 1.7.5.1). Catalysed by nitrate reductase / nitrite oxidoreductase, alpha subunit: HZS52_17280; nitrate reductase / nitrite oxidoreductase, beta subunit: narH; nitrate reductase gamma subunit: narI.
Step 2: Nitrite <=> Ammonia. Ammonia + 3 NAD+ + 2 H2O <=> Nitrite + 3 NADH + 3 H+ (R00787, EC 1.7.1.15, 1.7.1.4). Catalysed by nitrite reductase (NADH) large subunit: nirB (HZS52_23160); nitrite reductase (NADH) small subunit: nirD (HZS52_23165); nitrite reductase [NAD(P)H] large subunit: HZS52_23155.

Phosphatidylcholine (PC) biosynthesis, PE => PC (module M00091, complete in this genome)
Step 1: Phosphatidylethanolamine <=> Phosphatidyl-N-methylethanolamine. S-Adenosyl-L-methionine + Phosphatidylethanolamine <=> S-Adenosyl-L-homocysteine + Phosphatidyl-N-methylethanolamine (R02056, EC 2.1.1.17). Catalysed by phosphatidylethanolamine/phosphatidyl-N-methylethanolamine N-methyltransferase: HZS52_01030, HZS52_23895.
Step 2: Phosphatidyl-N-methylethanolamine <=> Phosphatidyl-N-dimethylethanolamine. S-Adenosyl-L-methionine + Phosphatidyl-N-methylethanolamine <=> S-Adenosyl-L-homocysteine + Phosphatidyl-N-dimethylethanolamine (R03424, EC 2.1.1.71). Catalysed by phosphatidylethanolamine/phosphatidyl-N-methylethanolamine N-methyltransferase: HZS52_01030, HZS52_23895.
Step 3: Phosphatidyl-N-dimethylethanolamine <=> Phosphatidylcholine. S-Adenosyl-L-methionine + Phosphatidyl-N-dimethylethanolamine <=> S-Adenosyl-L-homocysteine + Phosphatidylcholine (R01320, EC 2.1.1.71). Catalysed by phosphatidylethanolamine/phosphatidyl-N-methylethanolamine N-methyltransferase: HZS52_01030, HZS52_23895.

Phosphatidylethanolamine (PE) biosynthesis, PA => PS => PE (module M00093, complete in this genome)
Step 1: Phosphatidate <=> CDP-diacylglycerol. CTP + Phosphatidate <=> Diphosphate + CDP-diacylglycerol (R01799, EC 2.7.7.41). Catalysed by phosphatidate cytidylyltransferase: HZS52_01415.
Step 2: CDP-diacylglycerol <=> Phosphatidylserine. CDP-diacylglycerol + L-Serine <=> CMP + Phosphatidylserine (R01800, EC 2.7.8.8). Catalysed by CDP-diacylglycerol---serine O-phosphatidyltransferase: pssA (HZS52_09665).
Step 3: Phosphatidylserine <=> Phosphatidylethanolamine. Phosphatidylserine <=> Phosphatidylethanolamine + CO2 (R02055, EC 4.1.1.65). Catalysed by phosphatidylserine decarboxylase: psd (HZS52_19605).

Arginine biosynthesis, ornithine => arginine (module M00844, complete in this genome)
Step 1: Carbamoyl phosphate + L-Ornithine <=> L-Citrulline. Carbamoyl phosphate + L-Ornithine <=> Orthophosphate + L-Citrulline (R01398, EC 2.1.3.3). Catalysed by ornithine carbamoyltransferase: argF (HZS52_13905).
Step 2: L-Citrulline + L-Aspartate <=> N-(L-Arginino)succinate. ATP + L-Citrulline + L-Aspartate <=> AMP + Diphosphate + N-(L-Arginino)succinate (R01954, EC 6.3.4.5). Catalysed by argininosuccinate synthase: argG (HZS52_12790), HZS52_17875.
Step 3: N-(L-Arginino)succinate <=> L-Arginine + Fumarate. N-(L-Arginino)succinate <=> Fumarate + L-Arginine (R01086, EC 4.3.2.1). Catalysed by argininosuccinate lyase: argH (HZS52_05665), argH (HZS52_12780).

Ectoine degradation, ectoine => aspartate (module M00919, complete in this genome)
Step 1: Ectoine <=> N(alpha)-Acetyl-L-2,4-diaminobutyrate. Ectoine + H2O <=> N(alpha)-Acetyl-L-2,4-diaminobutyrate (R09800, EC 3.5.4.44). Catalysed by ectoine hydrolase: doeA (HZS52_10955).
Step 2: N(alpha)-Acetyl-L-2,4-diaminobutyrate <=> L-2,4-Diaminobutanoate. N(alpha)-Acetyl-L-2,4-diaminobutyrate + H2O <=> L-2,4-Diaminobutanoate + Acetate (R09801, EC 3.5.1.125). Catalysed by N2-acetyl-L-2,4-diaminobutanoate deacetylase: doeB (HZS52_10960).
Step 3: L-2,4-Diaminobutanoate <=> L-Aspartate 4-semialdehyde. Reaction R06977 (ectB, HZS52_10975), as in step 3 of module M00033.
Step 4: L-Aspartate 4-semialdehyde <=> L-Aspartate. Reaction R09805.

GABA biosynthesis, eukaryotes, putrescine => GABA (module M00135, complete in this genome)
Step 1: Putrescine <=> N-Acetylputrescine. Reaction R01156.
Step 2: N-Acetylputrescine <=> N4-Acetylaminobutanal. N-Acetylputrescine + H2O + Oxygen <=> N4-Acetylaminobutanal + Ammonia + Hydrogen peroxide (R04025, EC 1.4.3.4). Catalysed by monoamine oxidase: HZS52_23655.
Step 3: N4-Acetylaminobutanal <=> 4-Acetamidobutanoate. N4-Acetylaminobutanal + NAD+ + H2O <=> 4-Acetamidobutanoate + NADH + H+ (R05050, EC 1.2.1.3). Catalysed by aldehyde dehydrogenase (NAD+): HZS52_07955, HZS52_17900.
Step 4: 4-Acetamidobutanoate <=> 4-Aminobutanoate. Reaction R01987.

Glutathione biosynthesis, glutamate => glutathione (module M00118, complete in this genome)
Step 1: L-Glutamate <=> gamma-L-Glutamyl-L-cysteine. ATP + L-Glutamate + L-Cysteine <=> ADP + Orthophosphate + gamma-L-Glutamyl-L-cysteine (R00894, EC 6.3.2.2). Catalysed by glutamate---cysteine ligase: HZS52_20775.
Step 2: gamma-L-Glutamyl-L-cysteine <=> Glutathione. ATP + gamma-L-Glutamyl-L-cysteine + Glycine <=> ADP + Orthophosphate + Glutathione (R00497, EC 6.3.2.3). Catalysed by glutathione synthase: gshB (HZS52_04180).

Phosphate acetyltransferase-acetate kinase pathway, acetyl-CoA => acetate (module M00579, complete in this genome)
Step 1: Acetyl-CoA <=> Acetyl phosphate. Acetyl-CoA + Orthophosphate <=> CoA + Acetyl phosphate (R00230, EC 2.3.1.8). Catalysed by phosphate acetyltransferase: pta (HZS52_22825).
Step 2: Acetyl phosphate <=> Acetate. ATP + Acetate <=> ADP + Acetyl phosphate (R00315, EC 2.7.2.1). Catalysed by acetate kinase: HZS52_22820.

Proline degradation, proline => glutamate (module M00970, complete in this genome)
Step 1: L-Proline <=> (S)-1-Pyrroline-5-carboxylate. L-Proline + Quinone <=> (S)-1-Pyrroline-5-carboxylate + Hydroquinone (R01253, EC 1.5.5.2). Catalysed by RHH-type transcriptional regulator, proline utilization regulon repressor / proline dehydrogenase / delta 1-pyrroline-5-carboxylate dehydrogenase: putA (HZS52_14345), putA (HZS52_14355).
Step 2: (S)-1-Pyrroline-5-carboxylate <=> L-Glutamate 5-semialdehyde. L-Glutamate 5-semialdehyde <=> (S)-1-Pyrroline-5-carboxylate + H2O (R03314). Non-enzymatic.
Step 3: L-Glutamate 5-semialdehyde <=> L-Glutamate. L-Glutamate 5-semialdehyde + NADP+ + H2O <=> L-Glutamate + NADPH + H+ (R13148, EC 1.2.1.88). Catalysed by RHH-type transcriptional regulator, proline utilization regulon repressor / proline dehydrogenase / delta 1-pyrroline-5-carboxylate dehydrogenase: putA.

UDP-GlcA/GalA biosynthesis, UDP-Glc => UDP-GlcA => UDP-GalA (module M00999, complete in this genome)
Step 1: UDP-glucose <=> UDP-glucuronate. UDP-glucose + H2O + 2 NAD+ <=> UDP-glucuronate + 2 NADH + 2 H+ (R00286, EC 1.1.1.22). Catalysed by UDPglucose 6-dehydrogenase: HZS52_09310, HZS52_16930, HZS52_18115, HZS52_20395.
Step 2: UDP-glucuronate <=> UDP-D-galacturonate (R01385, EC 5.1.3.6). Catalysed by UDP-glucuronate 4-epimerase: HZS52_18120.

Reductive pentose phosphate cycle (Calvin cycle) (module M00165, partly present)
Step 1: CO2 + D-Ribulose 1,5-bisphosphate <=> 3-Phospho-D-glycerate. Reaction R00024.
Step 2: 3-Phospho-D-glycerate <=> 3-Phospho-D-glyceroyl phosphate. Reaction R01512 (HZS52_04110), as in step 7 of module M00001.
Step 3: 3-Phospho-D-glyceroyl phosphate <=> D-Glyceraldehyde 3-phosphate. Reaction R01061 (gap, HZS52_15370), as in step 6 of module M00001.
Step 4: D-Glyceraldehyde 3-phosphate <=> Glycerone phosphate. Reaction R01015 (HZS52_02525), as in step 5 of module M00001.
Step 5: D-Glyceraldehyde 3-phosphate + Glycerone phosphate <=> D-Fructose 1,6-bisphosphate. Reaction R01068 (HZS52_04115, HZS52_08395), as in step 4 of module M00001.
Step 6: D-Fructose 1,6-bisphosphate <=> D-Fructose 6-phosphate. Reaction R00762.
Step 7: D-Fructose 6-phosphate + D-Glyceraldehyde 3-phosphate <=> D-Erythrose 4-phosphate + D-Xylulose 5-phosphate. Reaction R01067 (tkt, HZS52_11795, HZS52_11800), as in step 1 of module M00007.
Step 8: D-Erythrose 4-phosphate + Glycerone phosphate <=> Sedoheptulose 1,7-bisphosphate. Sedoheptulose 1,7-bisphosphate <=> Glycerone phosphate + D-Erythrose 4-phosphate (R01829, EC 4.1.2.13). Catalysed by fructose-bisphosphate aldolase, class II: HZS52_04115; fructose-bisphosphate aldolase, class I: HZS52_08395.
Step 9: From the product of step 7: D-Erythrose 4-phosphate + D-Fructose 6-phosphate <=> Sedoheptulose 7-phosphate + D-Glyceraldehyde 3-phosphate. Reaction R08575 (tal), as in step 2 of module M00007.
Step 10: From the product of step 8: Sedoheptulose 1,7-bisphosphate <=> Sedoheptulose 7-phosphate. Reaction R01845.
